Path2Models BMID000000141991: Cysteine and methionine metabolism
Organism: Bacillus cereus (strain B4264)
48 reactions and 87 genes.
The model assigns no subsystems; reactions are grouped by the KEGG pathway of their KEGG reaction, so a group may be only a fragment of its pathway. Arrows are two-way because the pipeline did not curate directions.

1. ATP:L-aspartate 4-phosphotransferase (MNXR861_i), EC 2.7.2.4
   ATP + L-aspartate(1-) <=> 4-phosphonato-L-aspartic acid(2-) + ADP  (intracellular)
   Genes: BCB4264_A1821 or BCB4264_A3898 or MetaCyc_GI1K_1805_MONOMER or MetaCyc_GI1K_3868_MONOMER
   KEGG R00480

2. L-Aspartate-4-semialdehyde:NADP+ oxidoreductase (phosphorylating) (MNXR832_i), EC 1.2.1.11
   H(+) + 4-phosphonato-L-aspartic acid(2-) + NADPH <=> L-aspartate 4-semialdehyde + NADP(+) + phosphate  (intracellular)
   Genes: BCB4264_A2392 or BCB4264_A3899 or MetaCyc_GI1K_2373_MONOMER or MetaCyc_GI1K_3869_MONOMER
   KEGG R02291

3. L-Homoserine:NAD+ oxidoreductase (MNXR3044_i), EC 1.1.1.3
   H(+) + NADH(2-) + L-aspartate 4-semialdehyde <=> L-homoserine zwitterion + NAD(+)  (intracellular)
   Genes: BCB4264_A1970 or BCB4264_A2580 or BCB4264_A5527
   KEGG R01773

4. L-homoserine:NADP+ oxidoreductase (MNXR3045_i), EC 1.1.1.3
   H(+) + L-aspartate 4-semialdehyde + NADPH <=> L-homoserine zwitterion + NADP(+)  (intracellular)
   Genes: BCB4264_A1970 or BCB4264_A2580 or BCB4264_A5527 or MetaCyc_GI1K_2557_MONOMER or MetaCyc_GI1K_1952_MONOMER or MetaCyc_GI1K_5478_MONOMER
   KEGG R01775

5. Acetyl-CoA:L-homoserine O-acetyltransferase (MNXR3046_i), EC 2.3.1.31
   CoA + O-acetyl-L-homoserine zwitterion <=> acetyl-CoA(4-) + L-homoserine zwitterion  (intracellular)
   Genes: BCB4264_A4843 or MetaCyc_GI1K_4799_MONOMER
   KEGG R01776

6. acetyl-CoA:L-serine O-acetyltransferase (MNXR4808_i), EC 2.3.1.30
   CoA + O-acetyl-L-serine zwitterion <=> acetyl-CoA(4-) + L-serine  (intracellular)
   Genes: BCB4264_A0109 or MetaCyc_GI1K_112_MONOMER
   KEGG R00586

7. L-Serine hydro-lyase (MNXR4815_i), EC 4.3.1.17
   2-aminoacrylic acid + H2O <=> L-serine  (intracellular)
   Genes: BCB4264_A2482 or BCB4264_A2483 or BCB4264_A4247 or BCB4264_A4248
   KEGG R00590

8. Succinyl-CoA:L-homoserine O-succinyltransferase (MNXR3051_i), EC 2.3.1.46
   CoA + O-succinyl-L-homoserinate(1-) <=> L-homoserine zwitterion + succinyl-CoA(5-)  (intracellular)
   Genes: BCB4264_A5528
   KEGG R01777

9. 3-Mercaptolactate:NAD+ oxidoreductase (MNXR31849_i), EC 1.1.1.27
   H(+) + NADH(2-) + 3-mercaptopyruvate <=> NAD(+) + 3-Mercaptolactate  (intracellular)
   Genes: BCB4264_A1927 or BCB4264_A5002 or BCB4264_A5140
   KEGG R03104

10. 5-Methylthio-5-deoxy-D-ribose-1-phosphate ketol-isomerase (MNXR3650_i), EC 5.3.1.23
   S-methyl-5-thio-alpha-D-ribose 1-phosphate(2-) <=> S-methyl-5-thio-D-ribulose 1-phosphate(2-)  (intracellular)
   Genes: BCB4264_A0394 or BCB4264_A4139 or MetaCyc_GI1K_394_MONOMER or MetaCyc_GI1K_4103_MONOMER
   KEGG R04420

11. S-methyl-5-thio-D-ribulose-1-phosphate hydro-lyase (MNXR3469_i), EC 4.2.1.109
   H2O + 5-(methylsulfanyl)-2,3-dioxopentyl phosphate(2-) <=> S-methyl-5-thio-D-ribulose 1-phosphate(2-)  (intracellular)
   Genes: BCB4264_A4147 or MetaCyc_GI1K_4109_MONOMER
   KEGG R07392

12. ATP:S5-methyl-5-thio-D-ribose 1-phosphotransferase (MNXR55736_i), EC 2.7.1.100
   H(+) + S-methyl-5-thio-alpha-D-ribose 1-phosphate(2-) + ADP <=> ATP + 5-S-methyl-5-thio-alpha-D-ribofuranose  (intracellular)
   Genes: BCB4264_A0393 or BCB4264_A4140 or MetaCyc_GI1K_4104_MONOMER
   KEGG R04143

13. Methylthioadenosine methylthioribohydrolase (MNXR55735_i), EC 3.2.2.16, 3.2.2.9
   adenine + 5-S-methyl-5-thio-alpha-D-ribofuranose <=> 5'-S-methyl-5'-thioadenosine + H2O  (intracellular)
   Genes: BCB4264_A2529 or BCB4264_A2883 or BCB4264_A4493 or MetaCyc_GI1K_2857_MONOMER or MetaCyc_GI1K_4451_MONOMER
   KEGG R01401

14. S-adenosylmethioninamine:putrescine 3-aminopropyltransferase (MNXR4892_i), EC 2.5.1.16
   H(+) + spermidine(3+) + 5'-S-methyl-5'-thioadenosine <=> putrescine + S-adenosylmethioninaminium  (intracellular)
   Genes: BCB4264_A5332 or BCB4264_A5492 or MetaCyc_GI1K_5284_MONOMER or MetaCyc_GI1K_5443_MONOMER
   KEGG R01920

15. S-adenosyl-L-methionine carboxy-lyase [(5-deoxy-5-adenosyl)(3-aminopropyl)methylsulfonium-forming] (MNXR484_i), EC 4.1.1.50
   H(+) + S-adenosyl-L-methionine <=> CO(2) + S-adenosylmethioninaminium  (intracellular)
   Genes: BCB4264_A4691 or BCB4264_A5333 or MetaCyc_GI1K_4647_MONOMER or MetaCyc_GI1K_5285_MONOMER
   KEGG R00178

16. S-adenosylmethioninamine:spermidine 3-aminopropyltransferase (MNXR4895_i), EC 2.5.1.16, 2.5.1.22
   H(+) + 5'-S-methyl-5'-thioadenosine + spermine(4+) <=> spermidine(3+) + S-adenosylmethioninaminium  (intracellular)
   Genes: BCB4264_A5332 or BCB4264_A5492 or MetaCyc_GI1K_5443_MONOMER
   KEGG R02869

17. S-methyl-5'-thioadenosine:phosphate S-methyl-5-thio-alpha-D-ribosyl-transferase (MNXR3639_i), EC 2.4.2.28
   adenine + S-methyl-5-thio-alpha-D-ribose 1-phosphate(2-) <=> 5'-S-methyl-5'-thioadenosine + phosphate  (intracellular)
   Genes: MetaCyc_GI1K_2857_MONOMER or MetaCyc_GI1K_4451_MONOMER
   KEGG R01402

18. L-cystathionine L-homocysteine-lyase (deaminating; pyruvate-forming) (MNXR1361_i), EC 4.4.1.8
   H2O + L-cystathionine dizwitterion <=> homocysteine zwitterion + NH4(+) + pyruvate  (intracellular)
   Genes: BCB4264_A4371 or BCB4264_A4491 or BCB4264_A5038 or MetaCyc_GI1K_4329_MONOMER or MetaCyc_GI1K_4449_MONOMER
   KEGG R01286

19. 5-Methyltetrahydrofolate:L-homocysteine S-methyltransferase (MNXR3495_i), EC 2.1.1.13, 2.1.1.14
   L-methionine zwitterion + (6S)-5,6,7,8-tetrahydrofolate <=> homocysteine zwitterion + 5-methyltetrahydrofolate(2-)  (intracellular)
   Genes: BCB4264_A4366 or BCB4264_A4108 or BCB4264_A4367 or MetaCyc_GI1K_4326_MONOMER
   KEGG R00946

20. 5-Methyltetrahydropteroyltri-L-glutamate:L-homocysteine S-methyltransferase (MNXR7613_i), EC 2.1.1.14
   homocysteine zwitterion + 5-methyltetrahydropteroyltri-L-glutamate(4-) <=> tetrahydropteroyltri-L-glutamate(4-) + L-methionine zwitterion  (intracellular)
   Genes: BCB4264_A4108 or BCB4264_A4366 or BCB4264_A4367 or MetaCyc_GI1K_4072_MONOMER
   KEGG R04405

21. R07396 (MNXR32571_i), EC 2.6.1.2, 2.6.1.42, 2.6.1.5, 2.6.1.57, 2.6.1.6, 2.6.1.73
   4-methylthio-2-oxobutanoate + L-glutamate <=> 2-oxoglutarate + L-methionine zwitterion  (intracellular)
   Genes: BCB4264_A4143
   KEGG R07396

22. L-cysteate:2-oxoglutarate aminotransferase (MNXR31786_i), EC 2.6.1.1
   2-oxoglutarate + L-cysteate(1-) <=> 3-sulfonatopyruvate(2-) + L-glutamate  (intracellular)
   Genes: BCB4264_A1601 or MetaCyc_GI1K_2891_MONOMER or MetaCyc_GI1K_1588_MONOMER
   KEGG R02433

23. 3-sulfino-L-alanine:2-oxoglutarate aminotransferase (MNXR54915_i), EC 2.6.1.-, 2.6.1.1
   2-oxoglutarate + 3-sulfino-L-alanine <=> 3-sulfinyl-pyruvate + L-glutamate  (intracellular)
   Genes: BCB4264_A1601
   KEGG R02619

24. L-Cysteine:2-oxoglutarate aminotransferase (MNXR30967_i), EC 2.6.1.1, 2.6.1.3
   2-oxoglutarate + L-cysteine zwitterion <=> 3-mercaptopyruvate + L-glutamate  (intracellular)
   Genes: BCB4264_A1601
   KEGG R00895

25. 3-Mercaptopyruvate:cyanide sulfurtransferase (MNXR5885_i), EC 2.8.1.2
   pyruvate + trioxidosulfanidosulfate(1-) <=> 3-mercaptopyruvate + HSO(3)(-)  (intracellular)
   Genes: BCB4264_A1634
   KEGG R03105

26. L-cysteine:2-oxoglutarate aminotransferase (MNXR1357_i), EC 2.6.1.1
   2-oxoglutarate + L-cysteine zwitterion <=> 3-mercaptopyruvate + glutamate(1-)  (intracellular)
   Genes: BCB4264_A1601
   KEGG R00896

27. O-acetyl-L-homoserine acetate-lyase (L-homocysteine forming) (MNXR14935_i), EC 2.5.1.49
   H(+) + thioredoxin + trioxidosulfanidosulfate(1-) + O-acetyl-L-homoserine zwitterion <=> homocysteine zwitterion + thioredoxin disulfide + acetate + HSO(3)(-)  (intracellular)
   Genes: BCB4264_A4370 or BCB4264_A5529
   KEGG R02026

28. O3-acetyl-L-serine:hydrogen-sulfide 2-amino-2-carboxyethyltransferase (MNXR30965_i), EC 2.5.1.47, 2.5.1.49, 2.5.1.65, 4.2.99.8
   acetate + L-cysteine zwitterion <=> O-acetyl-L-serine zwitterion + hydrogen sulfide  (intracellular)
   Genes: BCB4264_A0075 or BCB4264_A1837 or BCB4264_A4492 or MetaCyc_GI1K_77_MONOMER or MetaCyc_GI1K_1820_MONOMER
   KEGG R00897

29. O3-Acetyl-L-serine acetate-lyase (adding hydrogen sulfide) (MNXR1354_i), EC 2.5.1.47, 2.5.1.48
   H(+) + S-sulfo-L-cysteine + acetate <=> trioxidosulfanidosulfate(1-) + O-acetyl-L-serine zwitterion  (intracellular)
   Genes: MetaCyc_GI1K_77_MONOMER or MetaCyc_GI1K_1820_MONOMER
   KEGG R03132

30. O4-succinyl-L-homoserine:hydrogen sulfide S-(3-amino-3-carboxypropyl)transferase (MNXR32404_i), EC 2.5.1.-, 2.5.1.48, 4.2.99.9
   O-succinyl-L-homoserinate(1-) + hydrogen sulfide <=> homocysteine zwitterion + succinate(2-)  (intracellular)
   Genes: BCB4264_A4370
   KEGG R01288

31. S-Adenosyl-L-methionine:L-homocysteine S-methyltransferase (MNXR2929_i), EC 2.1.1.-, 2.1.1.10
   H(+) + S-adenosyl-L-homocysteine + L-methionine zwitterion <=> homocysteine zwitterion + S-adenosyl-L-methionine  (intracellular)
   Genes: BCB4264_A4367 or BCB4264_A4108 or BCB4264_A4366 or MetaCyc_GI1K_4327_MONOMER
   KEGG R00650

32. ATP:L-methionine S-adenosyltransferase (MNXR3487_i), EC 2.5.1.6
   H2O + ATP + L-methionine zwitterion <=> diphosphate(3-) + S-adenosyl-L-methionine + phosphate  (intracellular)
   Genes: BCB4264_A4877 or MetaCyc_GI1K_4833_MONOMER
   KEGG R00177

33. S-(5-deoxy-D-ribos-5-yl)-L-homocysteine homocysteine-lyase [(4S)-4,5-dihydroxypentan-2,3-dione-forming] (MNXR4623_i), EC 4.4.1.21
   homocysteine zwitterion + (S)-4,5-dihydroxypentane-2,3-dione <=> S-(5-deoxy-D-ribos-5-yl)-L-homocysteine zwitterion  (intracellular)
   Genes: BCB4264_A4917 or MetaCyc_GI1K_4872_MONOMER
   KEGG R01291

34. S-Adenosyl-L-homocysteine homocysteinylribohydrolase (MNXR579_i), EC 3.2.2.9
   adenine + S-(5-deoxy-D-ribos-5-yl)-L-homocysteine zwitterion <=> S-adenosyl-L-homocysteine + H2O  (intracellular)
   Genes: BCB4264_A2529 or BCB4264_A2883 or BCB4264_A4493 or MetaCyc_GI1K_2506_MONOMER or MetaCyc_GI1K_2857_MONOMER or MetaCyc_GI1K_2858_MONOMER or MetaCyc_GI1K_4451_MONOMER
   KEGG R00194

35. O-acetyl-L-homoserine:hydrogen sulfide S-(3-amino-3-carboxypropyl)transferase (MNXR30666_i), EC 2.5.1.49, 4.2.99.10, 4.2.99.8
   O-acetyl-L-homoserine zwitterion + hydrogen sulfide <=> homocysteine zwitterion + acetate  (intracellular)
   Genes: BCB4264_A5529 or BCB4264_A4370 or MetaCyc_GI1K_5480_MONOMER
   KEGG R01287

36. O-Acetyl-L-homoserine succinate-lyase (adding cysteine) (MNXR3488_i), EC 2.5.1.48, 2.5.1.49, 4.2.99.9
   H(+) + acetate + L-cystathionine dizwitterion <=> L-cysteine zwitterion + O-acetyl-L-homoserine zwitterion  (intracellular)
   Genes: BCB4264_A4370 or MetaCyc_GI1K_4328_MONOMER
   KEGG R03217

37. L-Cysteine hydrogen-sulfide-lyase (deaminating; pyruvate-forming) (MNXR32753_i), EC 4.1.99.1, 4.4.1.1, 4.4.1.8
   H2O + L-cysteine zwitterion <=> H(+) + NH4(+) + pyruvate + hydrogen sulfide  (intracellular)
   Genes: BCB4264_A4371 or BCB4264_A4491 or BCB4264_A5038
   KEGG R00782

38. D-cysteine sulfide-lyase (deaminating; pyruvate-forming) (MNXR33930_i), EC 4.4.1.15
   H2O + D-cysteine zwitterion <=> H(+) + NH4(+) + pyruvate + hydrogen sulfide  (intracellular)
   Genes: BCB4264_A3235 or MetaCyc_GI1K_3208_MONOMER
   KEGG R01874

39. L-methionine methanethiol-lyase (deaminating;2-oxobutanoate-forming) (MNXR3491_i), EC 4.4.1.11
   H2O + L-methionine zwitterion <=> NH4(+) + 2-oxobutanoate + methanethiol  (intracellular)
   Genes: BCB4264_A4763 or MetaCyc_GI1K_4719_MONOMER
   KEGG R00654

40. O-Succinyl-L-homoserine succinate-lyase (deaminating; 2-oxobutanoate-forming) (MNXR4845_i), EC 2.5.1.48, 4.2.99.9
   H(+) + H2O + O-succinyl-L-homoserinate(1-) <=> 2 H(+) + NH4(+) + 2-oxobutanoate + succinate(2-)  (intracellular)
   Genes: BCB4264_A4370 or MetaCyc_GI1K_4328_MONOMER
   KEGG R00999

41. L-Cystine L-Cysteine-lyase (deaminating) (MNXR1351_i), EC 4.4.1.1, 4.4.1.8
   H2O + L-cystine zwitterion <=> NH4(+) + pyruvate + 3-disulfanyl-L-alanine zwitterion  (intracellular)
   Genes: BCB4264_A4371 or BCB4264_A4491 or BCB4264_A5038
   KEGG R02408

42. L-Methionine:oxygen oxidoreductase (deaminating) (MNXR10201_i), EC 1.4.3.2
   H2O + dioxygen + L-methionine zwitterion <=> NH4(+) + hydrogen peroxide + 4-methylthio-2-oxobutanoate  (intracellular)
   Genes: BCB4264_A4143
   KEGG R00648

43. 1,2-dihydroxy-5-(methylthio)pent-1-en-3-one:oxygen oxidoreductase (formate-forming) (MNXR57228_i), EC 1.13.11.54
   H(+) + 4-methylthio-2-oxobutanoate + formate <=> dioxygen + 1,2-dihydroxy-3-keto-5-methylthiopentene  (intracellular)
   Genes: BCB4264_A4148
   KEGG R07364

44. 2-hydroxy-5-(methylthio)-3-oxopent-1-enyl phosphate phosphohydrolase (MNXR57244_i), EC 3.1.3.77, 3.1.3.87
   H2O + 5-(methylsulfanyl)-2,3-dioxopentyl phosphate(2-) <=> H(+) + 1,2-dihydroxy-3-keto-5-methylthiopentene + phosphate  (intracellular)
   Genes: BCB4264_A4146 or MetaCyc_GI1K_4108_MONOMER
   KEGG R07394, R07395

45. 1,2-dihydroxy-5-(methylthio)pent-1-en-3-one:oxygen oxidoreductase (formate- and CO-forming) (MNXR60401_i), EC 1.13.11.53
   H(+) + dioxygen + 1,2-dihydroxy-3-keto-5-methylthiopentene <=> H(+) + 3-(methylthio)propionate + carbon monoxide(1+) + formate  (intracellular)
   Genes: BCB4264_A4148
   KEGG R07363

46. O-Succinyl-L-homoserine succinate-lyase (adding cysteine) (MNXR4843_i), EC 2.5.1.48, 4.2.99.9
   H(+) + succinate(2-) + L-cystathionine dizwitterion <=> L-cysteine zwitterion + O-succinyl-L-homoserinate(1-)  (intracellular)
   Genes: BCB4264_A4370 or MetaCyc_GI1K_4328_MONOMER
   KEGG R03260

47. Trimethylaminoacetate:L-homosysteine S-methyltransferase (MNXR949_i), EC 2.1.1.5
   homocysteine zwitterion + betaine <=> N,N-dimethylglycine zwitterion + L-methionine zwitterion  (intracellular)
   Genes: BCB4264_A4108 or BCB4264_A4366 or BCB4264_A4367
   KEGG R02821

48. 2,3-diketo-5-methylthiopentyl-1-phosphate keto---enol-isomerase (MNXR8764_i), EC 3.1.3.77, 5.3.2.-, 5.3.2.5
   5-(methylsulfanyl)-2,3-dioxopentyl phosphate(2-) <=> 5-(methylsulfanyl)-2,3-dioxopentyl phosphate(2-)  (intracellular)
   Genes: BCB4264_A4145
   KEGG R07393